Histidine metabolism in Pseudomonas monteilii QM
Subsystem of AGORA2 Pseudomonas monteilii QM, a genome-scale metabolic model of Pseudomonas monteilii QM, version 2.01. It holds 20 reactions and 34 genes.
Reactions are grouped by the subsystem they have in other AGORA2 strains.

- ATP + 5-Phospho-alpha-D-ribose 1-diphosphate -> Diphosphate + 1-(5-Phosphoribosyl)-ATP in the cytoplasm. ATP phosphoribosyltransferase (EC 2.4.2.17), encoded by 1123524.3.peg.1310 or 1123524.3.peg.2244 or 1123524.3.peg.3718.
- H2O + 1-(5-Phosphoribosyl)-ATP -> H+ + Diphosphate + 1-(5-Phosphoribosyl)-AMP in the cytoplasm. phosphoribosyl-ATP pyrophosphatase (EC 3.6.1.31), encoded by g.24403.CDS.1068 and g.24403.CDS.1194.
- H2O + 1-(5-Phosphoribosyl)-AMP -> 1-(5-Phosphoribosyl)-5-[(5-phosphoribosylamino)methylideneamino]imidazole-4-carboxamide in the cytoplasm. phosphoribosyl-AMP cyclohydrolase (EC 3.5.4.19), encoded by (g.24403.CDS.1194 and g.24403.CDS.1068) or g.24403.CDS.23.
- 1-(5-Phosphoribosyl)-5-[(5-phosphoribosylamino)methylideneamino]imidazole-4-carboxamide <-> 5-[(5-phospho-1-deoxyribulos-1-ylamino)methylideneamino]-1-(5-phosphoribosyl)imidazole-4-carboxamide in the cytoplasm. 1-(5-phosphoribosyl)-5-[(5-phosphoribosylamino)methylideneamino)imidazole-4-carboxamide isomerase (EC 5.3.1.16), encoded by g.24403.CDS.3423.
- L-glutamine + 5-[(5-phospho-1-deoxyribulos-1-ylamino)methylideneamino]-1-(5-phosphoribosyl)imidazole-4-carboxamide -> 5-Amino-1-(5-Phospho-D-ribosyl)imidazole-4-carboxamide + D-erythro-1-(Imidazol-4-yl)glycerol 3-phosphate + L-glutamate + H+ in the cytoplasm. Imidazole-glycerol-3-phosphate synthase (EC 2.4.2.-), encoded by 1123524.3.peg.3716.
- D-erythro-1-(Imidazol-4-yl)glycerol 3-phosphate -> H2O + 3-(Imidazol-4-yl)-2-oxopropyl phosphate in the cytoplasm. imidazoleglycerol-phosphate dehydratase (EC 4.2.1.19), encoded by 1123524.3.peg.3715.
- 2-Oxoglutarate + L-Histidinol phosphate <-> L-glutamate + 3-(Imidazol-4-yl)-2-oxopropyl phosphate in the cytoplasm. Histidinol-phosphate aminotransferase (EC 2.6.1.9), encoded by 1123524.3.peg.2242.
- H2O + N-Formyl-L-glutamate <-> Formate + L-glutamate in the cytoplasm. Nforglu[c] amidohydrolase (EC 3.5.1.68), encoded by g.24403.CDS.1617.
- H2O + L-Histidinol phosphate -> L-Histidinol + phosphate in the cytoplasm. histidinol-phosphatase (EC 3.1.3.15), encoded by 1123524.3.peg.1859.
- H2O + L-Histidinol + 2 NAD+ -> 3 H+ + L-histidine + 2 NADH in the cytoplasm. histidinol dehydrogenase (EC 1.1.1.23), encoded by 1123524.3.peg.1439 or 1123524.3.peg.2243.
- L-histidine -> Ammonium + Urocanate in the cytoplasm. Histidase (EC 4.3.1.3), encoded by g.24403.CDS.3429 or g.24403.CDS.1199.
- H2O + Urocanate -> 4-Imidazolone-5-propanoate in the cytoplasm. Urocanase (EC 4.2.1.49), encoded by g.24403.CDS.1016.
- 4-Imidazolone-5-propanoate + H2O -> N-Formimidoyl-L-glutamate + H+ in the cytoplasm. Imidazolonepropionase (EC 3.5.2.7), encoded by g.24403.CDS.1052.
- N-Formimidoyl-L-glutamate + H2O + H+ -> Formamide + L-glutamate in the cytoplasm. formimidoylglutamase (EC 3.5.3.8), encoded by g.24403.CDS.1088.
- N-Formimidoyl-L-glutamate + H2O + H+ <-> N-Formyl-L-glutamate + Ammonium in the cytoplasm. N-Formimino-L-glutamate iminohydrolase (EC 3.5.3.8), encoded by g.24403.CDS.1996.
- H+ + L-histidine -> CO2 + Histamine in the cytoplasm. Histidine Decarboxylase (EC 4.1.1.22, 4.1.1.28), encoded by g.24403.CDS.2911.
- L-Histidinol + NAD+ <-> H+ + L-Histidinal + NADH in the cytoplasm. L-histidinol:NAD+ oxidoreductase, encoded by g.24403.CDS.2084 or g.24403.CDS.2084.
- H2O + L-Histidinal + NAD+ -> 2 H+ + L-histidine + NADH in the cytoplasm. L-histidinal:NAD+ oxidoreductase, encoded by g.24403.CDS.2084 or g.24403.CDS.2084.
- H2O + imidazole-4-acetaldehyde + NAD+ -> 2 H+ + imidazol-4-ylacetate + NADH in the cytoplasm. Imidazole Acetaldeyde Dehydrogenase (EC 1.2.1.3), encoded by g.24403.CDS.1095 or g.24403.CDS.2482 or g.24403.CDS.3747 or g.24403.CDS.5042 or g.24403.CDS.4148 or g.24403.CDS.3731 or g.24403.CDS.1087 or g.24403.CDS.5198 or g.24403.CDS.2570 or g.24403.CDS.3620.
- H2O + Indole-3-acetamide -> indole-3-acetate + Ammonium in the cytoplasm. iad[c] amidohydrolase (EC 3.5.1.4), encoded by g.24403.CDS.1693 or g.24403.CDS.3283.

Genes: 1123524.3.peg.1310, 1123524.3.peg.2244, 1123524.3.peg.3718, g.24403.CDS.1088, g.24403.CDS.3429, g.24403.CDS.1199, g.24403.CDS.2911, 1123524.3.peg.1439, 1123524.3.peg.2243, g.24403.CDS.2084, 1123524.3.peg.1859, 1123524.3.peg.2242, 1123524.3.peg.3716, 1123524.3.peg.3715, g.24403.CDS.1095, g.24403.CDS.2482, g.24403.CDS.3747, g.24403.CDS.5042, g.24403.CDS.4148, g.24403.CDS.3731, g.24403.CDS.1087, g.24403.CDS.5198, g.24403.CDS.2570, g.24403.CDS.3620, g.24403.CDS.1693, g.24403.CDS.3283, g.24403.CDS.1052, g.24403.CDS.1996, g.24403.CDS.1617, g.24403.CDS.1194, g.24403.CDS.1068, g.24403.CDS.23, g.24403.CDS.3423, g.24403.CDS.1016